One subsystem of iPfu, Genome-scale metabolic model of Pyrococcus furiosus Strain DSM 3638 (zhanglab/GEM-iPfu), a genome-scale metabolic model of an organism or community that the file does not name: 4 reactions and 4 genes.

1. L-Histidine:tRNA(His) ligase (AMP-forming), EC 6.1.1.21
   ATP + L-Histidine (His-L) + tRNA(His) ⇌ Diphosphate + AMP + L-Histidyl-tRNA(His)  (cytosol)
   Genes: PF0264

2. ADP-dependent 2-(Imidazol-4-yl)acetate:CoA ligase (ACS4-A), EC 6.2.1.13
   ADP + Phosphate + Imidazol-4-acetyl-CoA → ATP + Coenzyme A (CoA) + Imidazole-4-acetate  (cytosol)
   Genes: PF1837 and PF1085
   Evidence: PMID 24669200

3. Imidazol-4-acetyl-CoA ferredoxin oxidoreductase
   Coenzyme A (CoA) + 2 Oxidized ferredoxin (2[4Fe-4S]) (Fdox) + Imidazol-5-yl-pyruvate ⇌ CO2 + 2 Proton (H+) + 2 Reduced ferredoxin (2[4Fe-4S]) (Fdred) + Imidazol-4-acetyl-CoA  (cytosol)
   Evidence: PMID 24163338

4. GDP-dependent 2-(Imidazol-4-yl)acetate:CoA ligase (ACS4-G), EC 6.2.1.13
   Phosphate + GDP + Imidazol-4-acetyl-CoA → Coenzyme A (CoA) + GTP + Imidazole-4-acetate  (cytosol)
   Genes: PF1787 and PF1085
   Evidence: PMID 24669200

Genes: PF0264, PF1837, PF1085, PF1787

Subsystem: "Histidine Metabolism"